One subsystem of Path2Models BMID000000142154, a genome-scale metabolic model of Chlamydia trachomatis L2b/Canada1: 15 reactions and 19 genes.
The model assigns no subsystems; reactions are grouped by the KEGG pathway of their KEGG reaction, so a group may be only a fragment of its pathway. Arrows are two-way because the pipeline did not curate directions.

reaction | equation | compartment | EC | gene rule | PMID
ATP:D-fructose-6-phosphate 1-phosphotransferase | H(+) + D-fructofuranose 1,6-bisphosphate(4-) + ADP ⇌ ATP + beta-D-fructofuranose 6-phosphate(2-) | intracellular | 2.7.1.11 | L2BCAN1_00208 | -
alpha-D-Glucose 6-phosphate ketol-isomerase | beta-D-fructofuranose 6-phosphate(2-) ⇌ alpha-D-glucose 6-phosphate(2-) | intracellular | 5.3.1.9 | L2BCAN1_00393 or MetaCyc_GJU4_399_MONOMER | -
alpha-D-Glucose 6-phosphate ketol-isomerase | alpha-D-glucose 6-phosphate(2-) ⇌ beta-D-glucose 6-phosphate(2-) | intracellular | 5.1.3.15, 5.3.1.9 | L2BCAN1_00393 | -
D-glucose-6-phosphate:NADP+ 1-oxidoreductase | H(+) + 6-O-phosphono-D-glucono-1,5-lactone + NADPH ⇌ NADP(+) + beta-D-glucose 6-phosphate(2-) | intracellular | 1.1.1.49 | L2BCAN1_00187 or MetaCyc_GJU4_194_MONOMER | -
6-phospho-D-gluconate:NADP+ 2-oxidoreductase (decarboxylating) | CO(2) + D-ribulose 5-phosphate(2-) + NADPH ⇌ 6-phosphonatooxy-D-gluconate + NADP(+) | intracellular | 1.1.1.-, 1.1.1.44 | L2BCAN1_00066 or MetaCyc_GJU4_67_MONOMER | -
6-Phospho-D-glucono-1,5-lactone lactonohydrolase | H2O + 6-O-phosphono-D-glucono-1,5-lactone ⇌ H(+) + 6-phosphonatooxy-D-gluconate | intracellular | 3.1.1.31 | L2BCAN1_00188 or MetaCyc_GJU4_195_MONOMER | -
D-glyceraldehyde 3-phosphate:NADP+ oxidoreductase | H2O + NADP(+) + D-glyceraldehyde 3-phosphate ⇌ 2 H(+) + 3-phospho-D-glycerate + NADPH | intracellular | 1.2.1.9 | MetaCyc_GJU4_536_MONOMER | -
D-Fructose 6-phosphate:D-glyceraldehyde-3-phosphate glycolaldehyde transferase | D-xylulose 5-phosphate(2-) + D-erythrose 4-phosphate(2-) ⇌ D-glyceraldehyde 3-phosphate + beta-D-fructofuranose 6-phosphate(2-) | intracellular | 2.2.1.1 | L2BCAN1_00799 or MetaCyc_GJU4_798_MONOMER | -
Sedoheptulose-7-phosphate:D-glyceraldehyde-3-phosphate glycolaldehyde transferase | sedoheptulose 7-phosphate(2-) + D-glyceraldehyde 3-phosphate ⇌ D-xylulose 5-phosphate(2-) + D-ribose 5-phosphate | intracellular | 2.2.1.1 | L2BCAN1_00799 or MetaCyc_GJU4_798_MONOMER | -
D-ribose-5-phosphate aldose-ketose-isomerase | D-ribulose 5-phosphate(2-) ⇌ D-ribose 5-phosphate | intracellular | 5.3.1.20, 5.3.1.6 | L2BCAN1_00218 or MetaCyc_GJU4_224_MONOMER | -
D-Ribulose-5-phosphate 3-epimerase | D-xylulose 5-phosphate(2-) ⇌ D-ribulose 5-phosphate(2-) | intracellular | 5.1.3.1 | L2BCAN1_00124 or MetaCyc_GJU4_125_MONOMER | -
sedoheptulose-7-phosphate:D-glyceraldehyde-3-phosphate glyceronetransferase | D-erythrose 4-phosphate(2-) + beta-D-fructofuranose 6-phosphate(2-) ⇌ sedoheptulose 7-phosphate(2-) + D-glyceraldehyde 3-phosphate | intracellular | 2.2.1.2 | L2BCAN1_00320 or MetaCyc_GJU4_327_MONOMER | -
D-fructose-1,6-bisphosphate D-glyceraldehyde-3-phosphate-lyase (glycerone-phosphate-forming) | D-fructofuranose 1,6-bisphosphate(4-) ⇌ D-glyceraldehyde 3-phosphate + glycerone phosphate | intracellular | 4.1.2.13 | MetaCyc_GJU4_226_MONOMER | -
D-Fructose-1,6-bisphosphate 1-phosphohydrolase | H2O + D-fructofuranose 1,6-bisphosphate(4-) ⇌ beta-D-fructofuranose 6-phosphate(2-) + phosphate | intracellular | 3.1.3.11 | L2BCAN1_00208 | -
ADP:D-fructose-6-phosphate 1-phosphotransferase | H(+) + AMP + D-fructofuranose 1,6-bisphosphate(4-) ⇌ ADP + beta-D-fructofuranose 6-phosphate(2-) | intracellular | 2.7.1.146 | L2BCAN1_00208 | -

Subsystem: Pentose phosphate pathway